output_orthofinder_from_sf301 (PaulineGHG/aucomana), a genome-scale metabolic model of an organism or community that the file does not name: subsystems with one or two reactions (part 2 of 4)

1. putative cytochrome oxidase subunit
   4 a reduced c-type cytochrome [extracellular] + 8 H+ [cytosol] + dioxygen [cytosol] => 4 H+ [extracellular] + 2 H2O [cytosol] + 4 an oxidized c-type cytochrome [extracellular]
   Genes: (c3316) or (c2943) or (c2159)
Subsystem: arsenite oxidation I (respiratory)

1. D-deoxyribose 1,5-phosphomutase
   2-deoxy-α-D-ribose 1-phosphate <=> 2-deoxy-D-ribose 5-phosphate  (cytosol)
   Genes: c5467
2. 2-deoxyribose-5-phosphate aldolase
   2-deoxy-D-ribose 5-phosphate <=> acetaldehyde + D-glyceraldehyde 3-phosphate  (cytosol)
   Genes: c5465
Subsystem: 2'-deoxy-alpha-D-ribose 1-phosphate degradation

1. nucleoside diphosphate kinase
   dADP + ATP => dATP + ADP  (cytosol)
   Genes: c3041
2. nucleoside diphosphate kinase
   dGDP + ATP => dGTP + ADP  (cytosol)
   Genes: c3041
Subsystem: purine deoxyribonucleosides salvage

1. 7,8-diaminopelargonic acid synthetase
   S-adenosyl-L-methionine + (8S)-8-amino-7-oxononanoate <=> S-adenosyl-4-methylsulfanyl-2-oxobutanoate + (7R,8S)-diaminononanoate  (cytosol)
   Genes: c0853
2. dethiobiotin synthetase
   (7R,8S)-diaminononanoate + CO2 + ATP => dethiobiotin + phosphate + ADP + 3 H+  (cytosol)
   Genes: c0858
Subsystem: biotin biosynthesis from 8-amino-7-oxononanoate I

1. L-fuculose-1-phosphate aldolase
   D-ribulose 1-phosphate => glycolaldehyde + glycerone phosphate  (cytosol)
   Genes: c3368
2. L-fucose isomerase
   D-Arabinose <=> D-ribulose  (cytosol)
   Genes: c3371
Subsystem: D-arabinose degradation I

1. L-fucose isomerase
   D-Arabinose <=> D-ribulose  (cytosol)
   Genes: c3371
Subsystem: D-arabinose degradation II

1. 2-oxo-3-deoxygalactonate kinase
   2-dehydro-3-deoxy-D-galactonate + ATP => H+ + 2-dehydro-3-deoxy-D-galactonate 6-phosphate + ADP  (cytosol)
   Genes: c4615
Subsystem: D-galactonate degradation

1. 2-oxo-3-deoxygalactonate kinase
   2-dehydro-3-deoxy-D-galactonate + ATP => H+ + 2-dehydro-3-deoxy-D-galactonate 6-phosphate + ADP  (cytosol)
   Genes: c4615
Subsystem: L-glucose degradation

1. ketodeoxygluconokinase
   2-dehydro-3-deoxy-D-gluconate + ATP => H+ + 2-dehydro-3-deoxy-D-gluconate 6-phosphate + ADP  (cytosol)
   Genes: c4337
Subsystem: alginate degradation

1. ketodeoxygluconokinase
   2-dehydro-3-deoxy-D-gluconate + ATP => H+ + 2-dehydro-3-deoxy-D-gluconate 6-phosphate + ADP  (cytosol)
   Genes: c4337
2. 2-keto-3-deoxygluconate 6-phosphate aldolase and 2-keto-4-hydroxyglutarate aldolase
   2-dehydro-3-deoxy-D-gluconate 6-phosphate => pyruvate + D-glyceraldehyde 3-phosphate  (cytosol)
   Genes: c2263
Subsystem: 3,6-anhydro-alpha-L-galactopyranose degradation

1. ketodeoxygluconokinase
   2-dehydro-3-deoxy-D-gluconate + ATP => H+ + 2-dehydro-3-deoxy-D-gluconate 6-phosphate + ADP  (cytosol)
   Genes: c4337
2. 2-keto-3-deoxygluconate 6-phosphate aldolase and 2-keto-4-hydroxyglutarate aldolase
   2-dehydro-3-deoxy-D-gluconate 6-phosphate => pyruvate + D-glyceraldehyde 3-phosphate  (cytosol)
   Genes: c2263
Subsystem: 4-deoxy-L-threo-hex-4-enopyranuronate degradation

1. 2-deoxyribose-5-phosphate aldolase
   2-deoxy-D-ribose 5-phosphate <=> acetaldehyde + D-glyceraldehyde 3-phosphate  (cytosol)
   Genes: c5465
Subsystem: 2-deoxy-D-ribose degradation I

1. dethiobiotin synthetase
   (7R,8S)-diaminononanoate + CO2 + ATP => dethiobiotin + phosphate + ADP + 3 H+  (cytosol)
   Genes: c0858
Subsystem: biotin biosynthesis from 8-amino-7-oxononanoate II

1. ribonucleoside-diphosphate reductase 1, beta subunit, B2
   GDP + a reduced thioredoxin => dGDP + an oxidized thioredoxin + H2O  (cytosol)
   Genes: (c2777) or (c3228) or (c3229)
2. nucleoside diphosphate kinase
   dGDP + ATP => dGTP + ADP  (cytosol)
   Genes: c3041
Subsystem: guanosine deoxyribonucleotides de novo biosynthesis I

1. enterochelin synthetase, component D
   ATP + 2,3-dihydroxybenzoate + H+ => (2,3-dihydroxybenzoyl)adenylate + diphosphate  (cytosol)
   Genes: (c0682) or (c0668)
Subsystem: anguibactin biosynthesis

1. enterochelin synthetase, component D
   ATP + 2,3-dihydroxybenzoate + H+ => (2,3-dihydroxybenzoyl)adenylate + diphosphate  (cytosol)
   Genes: (c0682) or (c0668)
Subsystem: vibriobactin biosynthesis

1. enterochelin synthetase, component D
   ATP + 2,3-dihydroxybenzoate + H+ => (2,3-dihydroxybenzoyl)adenylate + diphosphate  (cytosol)
   Genes: (c0682) or (c0668)
Subsystem: acinetobactin biosynthesis

1. enterochelin synthetase, component D
   ATP + 2,3-dihydroxybenzoate + H+ => (2,3-dihydroxybenzoyl)adenylate + diphosphate  (cytosol)
   Genes: (c0682) or (c0668)
Subsystem: bacillibactin biosynthesis

1. diacylglycerol kinase
   a 1,2-diacyl-sn-glycerol + ATP => H+ + a 1,2-diacyl-sn-glycerol 3-phosphate + ADP  (cytosol)
   Genes: c5013
Subsystem: phosphatidate metabolism, as a signaling molecule

1. dihydrofolate reductase type I
   a 7,8-dihydrofolate + NADPH + H+ => a tetrahydrofolate + NADP+  (cytosol)
   Genes: c0058
2. 7,8-dihydropteroate synthase
   (7,8-dihydropterin-6-yl)methyl diphosphate + 4-aminobenzoate => 7,8-dihydropteroate + diphosphate  (cytosol)
   Genes: c3933
Subsystem: tetrahydrofolate biosynthesis

1. anaerobic dimethyl sulfoxide reductase
   a menaquinol [cytosol] + dimethyl sulfoxide [extracellular] => a menaquinone [cytosol] + H2O [extracellular] + dimethyl sulfide [extracellular]
   Genes: (c1033) or (c1032) or (c1977 and c1031 and c1978)
Subsystem: NADH to dimethyl sulfoxide electron transfer

1. anaerobic dimethyl sulfoxide reductase
   a menaquinol [cytosol] + dimethyl sulfoxide [extracellular] => a menaquinone [cytosol] + H2O [extracellular] + dimethyl sulfide [extracellular]
   Genes: (c1033) or (c1032) or (c1977 and c1031 and c1978)
2. hydrogen:menaquinone oxidoreductase
   a menaquinone [cytosol] + 2 H+ [cytosol] + H2 [extracellular] <=> a menaquinol [cytosol] + 2 H+ [extracellular]
   Genes: (c1115) or (c3732) or (c3733) or (c3731)
Subsystem: hydrogen to dimethyl sulfoxide electron transfer

1. anaerobic dimethyl sulfoxide reductase
   a menaquinol [cytosol] + dimethyl sulfoxide [extracellular] => a menaquinone [cytosol] + H2O [extracellular] + dimethyl sulfide [extracellular]
   Genes: (c1033) or (c1032) or (c1977 and c1031 and c1978)
2. formate dehydrogenase (menaquinone)
   a menaquinone [cytosol] + 2 H+ [cytosol] + formate [extracellular] => a menaquinol [cytosol] + CO2 [extracellular] + H+ [extracellular]
   Genes: (c4842) or (c1906) or (c5623) or (c5624) or (c4843) or (c1907)
Subsystem: formate to dimethyl sulfoxide electron transfer

1. 3,4 dihydroxy-2-butanone-4-phosphate synthase
   D-ribulose 5-phosphate => H+ + formate + 1-deoxy-L-glycero-tetrulose 4-phosphate  (cytosol)
   Genes: c3795
2. riboflavin synthase, beta chain
   H+ + 2 6,7-dimethyl-8-(1-D-ribityl)lumazine => 5-amino-6-(D-ribitylamino)uracil + riboflavin  (cytosol)
   Genes: (c0525) or (c2056)
Subsystem: flavin biosynthesis II (archaea)

1. fermentative D-lactate dehydrogenase
   (R)-lactate + NAD+ <=> pyruvate + NADH + H+  (cytosol)
   Genes: c1827
Subsystem: L-alanine degradation II (to D-lactate)

1. fermentative D-lactate dehydrogenase
   (R)-lactate + NAD+ <=> pyruvate + NADH + H+  (cytosol)
   Genes: c1827
Subsystem: PWY-8274

1. fermentative D-lactate dehydrogenase
   (R)-lactate + NAD+ <=> pyruvate + NADH + H+  (cytosol)
   Genes: c1827
Subsystem: PWY-8188

1. fermentative D-lactate dehydrogenase
   (R)-lactate + NAD+ <=> pyruvate + NADH + H+  (cytosol)
   Genes: c1827
Subsystem: vancomycin resistance I

1. 1,4-dihydroxy-2-naphthoate octaprenyltransferase
   all-trans-octaprenyl diphosphate + 1,4-dihydroxy-2-naphthoate + H+ => demethylmenaquinol-8 + diphosphate + CO2  (cytosol)
   Genes: c4883
Subsystem: demethylmenaquinol-8 biosynthesis I

1. glucose-1-phosphate thymidylyltransferase
   dTTP + H+ + α-D-glucopyranose 1-phosphate => dTDP-α-D-glucose + diphosphate  (cytosol)
   Genes: (c4709) or (c4709)
2. dTDP-glucose 4,6-dehydratase
   dTDP-α-D-glucose => H2O + dTDP-4-dehydro-6-deoxy-α-D-glucopyranose  (cytosol)
   Genes: c4708
Subsystem: dTDP-D-olivose, dTDP-D-oliose and dTDP-D-mycarose biosynthesis

1. glucose-1-phosphate thymidylyltransferase
   dTTP + H+ + α-D-glucopyranose 1-phosphate => dTDP-α-D-glucose + diphosphate  (cytosol)
   Genes: (c4709) or (c4709)
2. dTDP-glucose 4,6-dehydratase
   dTDP-α-D-glucose => H2O + dTDP-4-dehydro-6-deoxy-α-D-glucopyranose  (cytosol)
   Genes: c4708
Subsystem: dTDP-D-desosamine biosynthesis

1. glucose-1-phosphate thymidylyltransferase
   dTTP + H+ + α-D-glucopyranose 1-phosphate => dTDP-α-D-glucose + diphosphate  (cytosol)
   Genes: (c4709) or (c4709)
2. dTDP-glucose 4,6-dehydratase
   dTDP-α-D-glucose => H2O + dTDP-4-dehydro-6-deoxy-α-D-glucopyranose  (cytosol)
   Genes: c4708
Subsystem: dTDP-D-forosamine biosynthesis

1. glucose-1-phosphate thymidylyltransferase
   dTTP + H+ + α-D-glucopyranose 1-phosphate => dTDP-α-D-glucose + diphosphate  (cytosol)
   Genes: (c4709) or (c4709)
2. dTDP-glucose 4,6-dehydratase
   dTDP-α-D-glucose => H2O + dTDP-4-dehydro-6-deoxy-α-D-glucopyranose  (cytosol)
   Genes: c4708
Subsystem: dTDP-beta-L-4-epi-vancosamine biosynthesis

1. glucose-1-phosphate thymidylyltransferase
   dTTP + H+ + α-D-glucopyranose 1-phosphate => dTDP-α-D-glucose + diphosphate  (cytosol)
   Genes: (c4709) or (c4709)
2. dTDP-glucose 4,6-dehydratase
   dTDP-α-D-glucose => H2O + dTDP-4-dehydro-6-deoxy-α-D-glucopyranose  (cytosol)
   Genes: c4708
Subsystem: dTDP-L-rhamnose biosynthesis

1. glucose-1-phosphate thymidylyltransferase
   dTTP + H+ + α-D-glucopyranose 1-phosphate => dTDP-α-D-glucose + diphosphate  (cytosol)
   Genes: (c4709) or (c4709)
2. dTDP-glucose 4,6-dehydratase
   dTDP-α-D-glucose => H2O + dTDP-4-dehydro-6-deoxy-α-D-glucopyranose  (cytosol)
   Genes: c4708
Subsystem: dTDP-D-beta-fucofuranose biosynthesis

1. glucose-1-phosphate thymidylyltransferase
   dTTP + H+ + α-D-glucopyranose 1-phosphate => dTDP-α-D-glucose + diphosphate  (cytosol)
   Genes: (c4709) or (c4709)
2. dTDP-glucose 4,6-dehydratase
   dTDP-α-D-glucose => H2O + dTDP-4-dehydro-6-deoxy-α-D-glucopyranose  (cytosol)
   Genes: c4708
Subsystem: dTDP-4-O-demethyl-beta-L-noviose biosynthesis

1. glucose-1-phosphate thymidylyltransferase
   dTTP + H+ + α-D-glucopyranose 1-phosphate => dTDP-α-D-glucose + diphosphate  (cytosol)
   Genes: (c4709) or (c4709)
2. dTDP-glucose 4,6-dehydratase
   dTDP-α-D-glucose => H2O + dTDP-4-dehydro-6-deoxy-α-D-glucopyranose  (cytosol)
   Genes: c4708
Subsystem: dTDP-alpha-D-mycaminose biosynthesis

1. glucose-1-phosphate thymidylyltransferase
   dTTP + H+ + α-D-glucopyranose 1-phosphate => dTDP-α-D-glucose + diphosphate  (cytosol)
   Genes: (c4709) or (c4709)
2. dTDP-glucose 4,6-dehydratase
   dTDP-α-D-glucose => H2O + dTDP-4-dehydro-6-deoxy-α-D-glucopyranose  (cytosol)
   Genes: c4708
Subsystem: dTDP-N-acetylthomosamine biosynthesis

1. glucose-1-phosphate thymidylyltransferase
   dTTP + H+ + α-D-glucopyranose 1-phosphate => dTDP-α-D-glucose + diphosphate  (cytosol)
   Genes: (c4709) or (c4709)
2. dTDP-glucose 4,6-dehydratase
   dTDP-α-D-glucose => H2O + dTDP-4-dehydro-6-deoxy-α-D-glucopyranose  (cytosol)
   Genes: c4708
Subsystem: dTDP-D-ravidosamine and dTDP-4-acetyl-D-ravidosamine biosynthesis

1. glucose-1-phosphate thymidylyltransferase
   dTTP + H+ + α-D-glucopyranose 1-phosphate => dTDP-α-D-glucose + diphosphate  (cytosol)
   Genes: (c4709) or (c4709)
2. dTDP-glucose 4,6-dehydratase
   dTDP-α-D-glucose => H2O + dTDP-4-dehydro-6-deoxy-α-D-glucopyranose  (cytosol)
   Genes: c4708
Subsystem: dTDP-6-deoxy-alpha-D-allose biosynthesis

1. glucose-1-phosphate thymidylyltransferase
   dTTP + H+ + α-D-glucopyranose 1-phosphate => dTDP-α-D-glucose + diphosphate  (cytosol)
   Genes: (c4709) or (c4709)
2. dTDP-glucose 4,6-dehydratase
   dTDP-α-D-glucose => H2O + dTDP-4-dehydro-6-deoxy-α-D-glucopyranose  (cytosol)
   Genes: c4708
Subsystem: dTDP-beta-L-digitoxose biosynthesis

1. glucose-1-phosphate thymidylyltransferase
   dTTP + H+ + α-D-glucopyranose 1-phosphate => dTDP-α-D-glucose + diphosphate  (cytosol)
   Genes: (c4709) or (c4709)
2. dTDP-glucose 4,6-dehydratase
   dTDP-α-D-glucose => H2O + dTDP-4-dehydro-6-deoxy-α-D-glucopyranose  (cytosol)
   Genes: c4708
Subsystem: dTDP-L-megosamine biosynthesis

1. glucose-1-phosphate thymidylyltransferase
   dTTP + H+ + α-D-glucopyranose 1-phosphate => dTDP-α-D-glucose + diphosphate  (cytosol)
   Genes: (c4709) or (c4709)
2. dTDP-glucose 4,6-dehydratase
   dTDP-α-D-glucose => H2O + dTDP-4-dehydro-6-deoxy-α-D-glucopyranose  (cytosol)
   Genes: c4708
Subsystem: dTDP-L-daunosamine biosynthesis

1. glucose-1-phosphate thymidylyltransferase
   dTTP + H+ + α-D-glucopyranose 1-phosphate => dTDP-α-D-glucose + diphosphate  (cytosol)
   Genes: (c4709) or (c4709)
2. dTDP-glucose 4,6-dehydratase
   dTDP-α-D-glucose => H2O + dTDP-4-dehydro-6-deoxy-α-D-glucopyranose  (cytosol)
   Genes: c4708
Subsystem: dTDP-3-acetamido-3,6-dideoxy-alpha-D-glucose biosynthesis

1. glucose-1-phosphate thymidylyltransferase
   dTTP + H+ + α-D-glucopyranose 1-phosphate => dTDP-α-D-glucose + diphosphate  (cytosol)
   Genes: (c4709) or (c4709)
2. dTDP-glucose 4,6-dehydratase
   dTDP-α-D-glucose => H2O + dTDP-4-dehydro-6-deoxy-α-D-glucopyranose  (cytosol)
   Genes: c4708
Subsystem: dTDP-3-acetamido-alpha-D-fucose biosynthesis

1. glucose-1-phosphate thymidylyltransferase
   dTTP + H+ + α-D-glucopyranose 1-phosphate => dTDP-α-D-glucose + diphosphate  (cytosol)
   Genes: (c4709) or (c4709)
2. dTDP-glucose 4,6-dehydratase
   dTDP-α-D-glucose => H2O + dTDP-4-dehydro-6-deoxy-α-D-glucopyranose  (cytosol)
   Genes: c4708
Subsystem: dTDP-L-mycarose biosynthesis

1. glucose-1-phosphate thymidylyltransferase
   dTTP + H+ + α-D-glucopyranose 1-phosphate => dTDP-α-D-glucose + diphosphate  (cytosol)
   Genes: (c4709) or (c4709)
2. dTDP-glucose 4,6-dehydratase
   dTDP-α-D-glucose => H2O + dTDP-4-dehydro-6-deoxy-α-D-glucopyranose  (cytosol)
   Genes: c4708
Subsystem: dTDP-N-acetylviosamine biosynthesis

1. glucose-1-phosphate thymidylyltransferase
   dTTP + H+ + α-D-glucopyranose 1-phosphate => dTDP-α-D-glucose + diphosphate  (cytosol)
   Genes: (c4709) or (c4709)
2. dTDP-glucose 4,6-dehydratase
   dTDP-α-D-glucose => H2O + dTDP-4-dehydro-6-deoxy-α-D-glucopyranose  (cytosol)
   Genes: c4708
Subsystem: dTDP-L-olivose biosynthesis

1. deoxyuridinetriphosphatase
   dUTP + H2O => H+ + dUMP + diphosphate  (cytosol)
   Genes: c4464
Subsystem: pyrimidine deoxyribonucleotides dephosphorylation

1. 1-deoxyxylulose-5-phosphate synthase; flavoprotein
   H+ + pyruvate + D-glyceraldehyde 3-phosphate => 1-deoxy-D-xylulose 5-phosphate + CO2  (cytosol)
   Genes: c0531
Subsystem: thiazole component of thiamine diphosphate biosynthesis II

1. 1-deoxyxylulose-5-phosphate synthase; flavoprotein
   H+ + pyruvate + D-glyceraldehyde 3-phosphate => 1-deoxy-D-xylulose 5-phosphate + CO2  (cytosol)
   Genes: c0531
Subsystem: thiazole component of thiamine diphosphate biosynthesis I

1. enterochelin synthetase, component D
   L-serine + ATP + H+ => (L-seryl)adenylate + diphosphate  (cytosol)
   Genes: (c0682) or (c0668) or (c0673)
2. ATP-dependent serine activating enzyme
   a holo-[L-seryl-carrier protein] + (L-seryl)adenylate => an L-seryl-[L-seryl-carrier protein] + AMP + H+  (cytosol)
   Genes: c0673
Subsystem: colibactin biosynthesis

1. enterochelin synthetase, component D
   L-serine + ATP + H+ => (L-seryl)adenylate + diphosphate  (cytosol)
   Genes: (c0682) or (c0668) or (c0673)
Subsystem: shinorine biosynthesis

1. exopolyphosphatase
   long chain polyphosphate + H2O => long chain polyphosphate + phosphate  (cytosol)
   Genes: c3020
2. polyphosphate kinase
   ATP + long chain polyphosphate <=> ADP + long chain polyphosphate  (cytosol)
   Genes: c3019
Subsystem: polyphosphate metabolism

1. formate dehydrogenase (menaquinone)
   a menaquinone [cytosol] + 2 H+ [cytosol] + formate [extracellular] => a menaquinol [cytosol] + CO2 [extracellular] + H+ [extracellular]
   Genes: (c4842) or (c1906) or (c5623) or (c5624) or (c4843) or (c1907)
Subsystem: formate to nitrite electron transfer

1. formate dehydrogenase (menaquinone)
   a menaquinone [cytosol] + 2 H+ [cytosol] + formate [extracellular] => a menaquinol [cytosol] + CO2 [extracellular] + H+ [extracellular]
   Genes: (c4842) or (c1906) or (c5623) or (c5624) or (c4843) or (c1907)
Subsystem: formate to trimethylamine N-oxide electron transfer

1. formate dehydrogenase (menaquinone)
   a menaquinone [cytosol] + 2 H+ [cytosol] + formate [extracellular] => a menaquinol [cytosol] + CO2 [extracellular] + H+ [extracellular]
   Genes: (c4842) or (c1906) or (c5623) or (c5624) or (c4843) or (c1907)
Subsystem: nitrate reduction III (dissimilatory)

1. geranyltranstransferase (farnesyldiphosphate synthase)
   geranyl diphosphate + isopentenyl diphosphate => (2E,6E)-farnesyl diphosphate + diphosphate  (cytosol)
   Genes: c0532
Subsystem: stellatic acid biosynthesis

1. geranyltranstransferase (farnesyldiphosphate synthase)
   geranyl diphosphate + isopentenyl diphosphate => (2E,6E)-farnesyl diphosphate + diphosphate  (cytosol)
   Genes: c0532
Subsystem: methyl phomopsenoate biosynthesis

1. geranyltranstransferase (farnesyldiphosphate synthase)
   geranyl diphosphate + isopentenyl diphosphate => (2E,6E)-farnesyl diphosphate + diphosphate  (cytosol)
   Genes: c0532
Subsystem: trans, trans-farnesyl diphosphate biosynthesis

1. geranyltranstransferase (farnesyldiphosphate synthase)
   geranyl diphosphate + isopentenyl diphosphate => (2E,6E)-farnesyl diphosphate + diphosphate  (cytosol)
   Genes: c0532
Subsystem: bisabolene biosynthesis (engineered)

1. geranyltranstransferase (farnesyldiphosphate synthase)
   geranyl diphosphate + isopentenyl diphosphate => (2E,6E)-farnesyl diphosphate + diphosphate  (cytosol)
   Genes: c0532
Subsystem: all-trans-farnesol biosynthesis

1. probable UDP-N-acetyl-D-mannosaminuronic acid transferase
   UDP-N-acetyl-α-D-mannosaminuronate + α-D-GlcNAc-PP-Und => β-D-ManNAcA-(1→4)-α-D-GlcNAc-PP-Und + UDP + H+  (cytosol)
   Genes: c4716
2. 4-alpha-l-fucosyltransferase
   dTDP-4-acetamido-α-D-fucose + β-D-ManNAcA-(1→4)-α-D-GlcNAc-PP-Und => H+ + α-D-Fuc4NAc-(1→4)-β-D-ManNAcA-(1→4)-GlcNAc-PP-Und + dTDP  (cytosol)
   Genes: (c4715) or (c4714)
Subsystem: enterobacterial common antigen biosynthesis

1. L-fucose isomerase
   α-L-fucopyranose <=> L-fuculose  (cytosol)
   Genes: c3371
2. L-fuculose-1-phosphate aldolase
   L-fuculose 1-phosphate => glycerone phosphate + (S)-lactaldehyde  (cytosol)
   Genes: c3368
Subsystem: fucose degradation

1. L-fuculose-1-phosphate aldolase
   L-fuculose 1-phosphate => glycerone phosphate + (S)-lactaldehyde  (cytosol)
   Genes: c3368
Subsystem: lactate biosynthesis (archaea)

1. GABA transaminase
   4-aminobutanoate + 2-oxoglutarate <=> succinate semialdehyde + L-glutamate  (cytosol)
   Genes: c3210
2. glutamate decarboxylase isozyme
   H+ + L-glutamate => CO2 + 4-aminobutanoate  (cytosol)
   Genes: (c1922 and c4328) or (c1922 and c4328)
Subsystem: GABA shunt

1. GABA transaminase
   4-aminobutanoate + 2-oxoglutarate <=> succinate semialdehyde + L-glutamate  (cytosol)
   Genes: c3210
Subsystem: nicotine degradation I (pyridine pathway)

1. GABA transaminase
   4-aminobutanoate + 2-oxoglutarate <=> succinate semialdehyde + L-glutamate  (cytosol)
   Genes: c3210
Subsystem: 4-aminobutanoate degradation I

1. GABA transaminase
   4-aminobutanoate + 2-oxoglutarate <=> succinate semialdehyde + L-glutamate  (cytosol)
   Genes: c3210
Subsystem: 4-aminobutanoate degradation II

1. GABA transaminase
   4-aminobutanoate + 2-oxoglutarate <=> succinate semialdehyde + L-glutamate  (cytosol)
   Genes: c3210
Subsystem: 4-aminobutanoate degradation V

1. GABA transaminase
   4-aminobutanoate + 2-oxoglutarate <=> succinate semialdehyde + L-glutamate  (cytosol)
   Genes: c3210
Subsystem: 4-aminobutanoate degradation III

1. galactokinase
   α-D-galactopyranose + ATP <=> H+ + α-D-galactose 1-phosphate + ADP  (cytosol)
   Genes: (c2570) or (c0833)
2. UDP-galactose-4-epimerase
   UDP-α-D-glucose <=> UDP-α-D-galactose  (cytosol)
   Genes: c0835
Subsystem: D-galactose detoxification

1. uronate isomerase
   aldehydo-D-galacturonate <=> D-tagaturonate  (cytosol)
   Genes: c3850
2. putative pectinesterase
   a methyl-esterified homogalacturonan + H2O => a homogalacturonan + methanol + H+  (cytosol)
   Genes: c0849
Subsystem: pectin degradation II

1. 5,10-methylene-tetrahydrofolate dehydrogenase; 5,10-methylene-tetrahydrofolate cyclohydrolase
   a 5,10-methenyltetrahydrofolate + H2O <=> an N10-formyltetrahydrofolate + H+  (cytosol)
   Genes: c0645
2. phosphoribosylglycinamide formyltransferase 1
   an N10-formyltetrahydrofolate + N1-(5-phospho-β-D-ribosyl)glycinamide <=> a tetrahydrofolate + N2-formyl-N1-(5-phospho-β-D-ribosyl)glycinamide + H+  (cytosol)
   Genes: c3018
Subsystem: tetrahydrofolate salvage from 5,10-methenyltetrahydrofolate

1. GDP-D-mannose dehydratase
   GDP-α-D-mannose => GDP-4-dehydro-α-D-rhamnose + H2O  (cytosol)
   Genes: c2579
Subsystem: GDP-N-formyl-alpha-D-perosamine biosynthesis

1. GDP-D-mannose dehydratase
   GDP-α-D-mannose => GDP-4-dehydro-α-D-rhamnose + H2O  (cytosol)
   Genes: c2579
Subsystem: GDP-D-perosamine biosynthesis

1. GDP-D-mannose dehydratase
   GDP-α-D-mannose => GDP-4-dehydro-α-D-rhamnose + H2O  (cytosol)
   Genes: c2579
Subsystem: PWY-8225

1. GDP-D-mannose dehydratase
   GDP-α-D-mannose => GDP-4-dehydro-α-D-rhamnose + H2O  (cytosol)
   Genes: c2579
Subsystem: GDP-6-deoxy-D-talose biosynthesis

1. GDP-D-mannose dehydratase
   GDP-α-D-mannose => GDP-4-dehydro-α-D-rhamnose + H2O  (cytosol)
   Genes: c2579
Subsystem: GDP-D-rhamnose biosynthesis

1. GDP-D-mannose dehydratase
   GDP-α-D-mannose => GDP-4-dehydro-α-D-rhamnose + H2O  (cytosol)
   Genes: c2579
Subsystem: GDP-L-fucose biosynthesis I (from GDP-D-mannose)

1. GDP-D-mannose dehydratase
   GDP-α-D-mannose => GDP-4-dehydro-α-D-rhamnose + H2O  (cytosol)
   Genes: c2579
Subsystem: GDP-mycosamine biosynthesis

1. GDP-D-mannose dehydratase
   GDP-α-D-mannose => GDP-4-dehydro-α-D-rhamnose + H2O  (cytosol)
   Genes: c2579
Subsystem: GDP-L-colitose biosynthesis

1. glucose-6-phosphate dehydrogenase
   D-glucopyranose 6-phosphate + NADP+ => 6-phospho D-glucono-1,5-lactone + NADPH + H+  (cytosol)
   Genes: c2265
2. isocitrate dehydrogenase
   D-threo-isocitrate + NADP+ <=> 2-oxoglutarate + CO2 + NADPH  (cytosol)
   Genes: c1517
Subsystem: NAD/NADP-NADH/NADPH cytosolic interconversion (yeast)

1. glucose-6-phosphate dehydrogenase
   D-glucopyranose 6-phosphate + NADP+ => 6-phospho D-glucono-1,5-lactone + NADPH + H+  (cytosol)
   Genes: c2265
Subsystem: pentose phosphate pathway (oxidative branch) I

1. glucose-6-phosphate dehydrogenase
   D-glucopyranose 6-phosphate + NADP+ => 6-phospho D-glucono-1,5-lactone + NADPH + H+  (cytosol)
   Genes: c2265
Subsystem: superpathway of glycolysis and the Entner-Doudoroff pathway

1. glucose-1-phosphate adenylyltransferase
   H+ + ATP + α-D-glucopyranose 1-phosphate => ADP-α-D-glucose + diphosphate  (cytosol)
   Genes: c4217
2. phosphoglucomutase
   α-D-glucopyranose 1-phosphate <=> D-glucopyranose 6-phosphate  (cytosol)
   Genes: (c0775) or (c3932)
Subsystem: glucosylglycerol biosynthesis

1. glucose-1-phosphate uridylyltransferase
   α-D-glucopyranose 1-phosphate + H+ + UTP <=> UDP-α-D-glucose + diphosphate  (cytosol)
   Genes: c1700
2. phosphoglucomutase
   α-D-glucopyranose 1-phosphate <=> D-glucopyranose 6-phosphate  (cytosol)
   Genes: (c0775) or (c3932)
Subsystem: UDP-alpha-D-glucose biosynthesis I

1. putative glucarate dehydratase
   D-glucarate => H2O + 5-dehydro-4-deoxy-D-glucarate  (cytosol)
   Genes: (c3352) or (c3350)
Subsystem: D-glucarate degradation II

1. putative glucarate dehydratase
   D-glucarate => H2O + 5-dehydro-4-deoxy-D-glucarate  (cytosol)
   Genes: (c3352) or (c3350)
Subsystem: D-glucarate degradation I

1. glucokinase
   D-glucopyranose + ATP => D-glucopyranose 6-phosphate + ADP + H+  (cytosol)
   Genes: c2927
2. glucosephosphate isomerase
   D-glucopyranose 6-phosphate <=> β-D-fructofuranose 6-phosphate  (cytosol)
   Genes: c4991
Subsystem: sucrose degradation III (sucrose invertase)

1. trehalase 6-P hydrolase
   α,α-trehalose 6-phosphate + H2O => D-glucopyranose 6-phosphate + D-glucopyranose  (cytosol)
   Genes: c5338
2. glucokinase
   D-glucopyranose + ATP => D-glucopyranose 6-phosphate + ADP + H+  (cytosol)
   Genes: c2927
Subsystem: trehalose degradation I (low osmolarity)

1. glucokinase
   D-glucopyranose + ATP => D-glucopyranose 6-phosphate + ADP + H+  (cytosol)
   Genes: c2927
2. phosphoglucomutase
   α-D-glucopyranose 1-phosphate <=> D-glucopyranose 6-phosphate  (cytosol)
   Genes: (c0775) or (c3932)
Subsystem: trehalose degradation V

1. glucokinase
   D-glucopyranose + ATP => D-glucopyranose 6-phosphate + ADP + H+  (cytosol)
   Genes: c2927
2. trehalase
   α,α-trehalose + H2O => β-D-glucopyranose + α-D-glucopyranose  (cytosol)
   Genes: (c1654) or (c4330)
Subsystem: trehalose degradation II (cytosolic)

1. glucokinase
   D-glucopyranose + ATP => D-glucopyranose 6-phosphate + ADP + H+  (cytosol)
   Genes: c2927
2. phosphoglucomutase
   α-D-glucopyranose 1-phosphate <=> D-glucopyranose 6-phosphate  (cytosol)
   Genes: (c0775) or (c3932)
Subsystem: GDP-glucose biosynthesis

1. gluconokinase 2
   ATP + D-gluconate => H+ + D-gluconate 6-phosphate + ADP  (cytosol)
   Genes: c4225
Subsystem: D-gluconate degradation

1. gluconokinase 2
   ATP + D-gluconate => H+ + D-gluconate 6-phosphate + ADP  (cytosol)
   Genes: c4225
Subsystem: L-idonate degradation

1. gluconokinase 2
   ATP + D-gluconate => H+ + D-gluconate 6-phosphate + ADP  (cytosol)
   Genes: c4225
Subsystem: sorbitol biosynthesis II

1. glucosamine-6-phosphate deaminase
   α-D-glucosamine 6-phosphate + H2O <=> β-D-fructofuranose 6-phosphate + ammonium  (cytosol)
   Genes: c0753
Subsystem: chitin degradation I (archaea)

1. glucosamine-6-phosphate deaminase
   α-D-glucosamine 6-phosphate + H2O <=> β-D-fructofuranose 6-phosphate + ammonium  (cytosol)
   Genes: c0753
2. N-acetylglucosamine-6-phosphate deacetylase
   N-acetyl-D-glucosamine 6-phosphate + H2O => D-glucosamine 6-phosphate + acetate  (cytosol)
   Genes: (c3892) or (c0752)
Subsystem: chitin derivatives degradation

1. glucosamine-6-phosphate deaminase
   α-D-glucosamine 6-phosphate + H2O <=> β-D-fructofuranose 6-phosphate + ammonium  (cytosol)
   Genes: c0753
2. N-acetylglucosamine-6-phosphate deacetylase
   N-acetyl-D-glucosamine 6-phosphate + H2O => D-glucosamine 6-phosphate + acetate  (cytosol)
   Genes: (c3892) or (c0752)
Subsystem: N-acetylglucosamine degradation I

1. glutamate synthase
   H+ + L-glutamine + 2-oxoglutarate + NADPH => 2 L-glutamate + NADP+  (cytosol)
   Genes: (c3973) or (c3974)
Subsystem: L-glutamine degradation II

1. glutamate synthase
   L-glutamine + H2O => L-glutamate + ammonium  (cytosol)
   Genes: (c0605) or (c0041) or (c0749) or (c3026) or (c3973) or (c3345) or (c1947) or (c2552) or (c3974)
Subsystem: L-asparagine biosynthesis III (tRNA-dependent)

1. glutamate synthase
   L-glutamine + H2O => L-glutamate + ammonium  (cytosol)
   Genes: (c0605) or (c0041) or (c0749) or (c3026) or (c3973) or (c3345) or (c1947) or (c2552) or (c3974)
Subsystem: L-glutamine degradation I

1. glutamate synthase
   L-glutamine + H2O => L-glutamate + ammonium  (cytosol)
   Genes: (c0605) or (c0041) or (c0749) or (c3026) or (c3973) or (c3345) or (c1947) or (c2552) or (c3974)
Subsystem: glutaminyl-tRNAgln biosynthesis via transamidation

1. glutamate synthase
   L-glutamine + H2O => L-glutamate + ammonium  (cytosol)
   Genes: (c0605) or (c0041) or (c0749) or (c3026) or (c3973) or (c3345) or (c1947) or (c2552) or (c3974)
2. glutamate synthase
   NADP+ + L-glutamate + H2O <=> H+ + ammonium + 2-oxoglutarate + NADPH  (cytosol)
   Genes: (c3973) or (c2162) or (c3974)
Subsystem: L-glutamate biosynthesis I

1. putative glutamine synthetase
   ammonium + L-glutamate + ATP => H+ + L-glutamine + ADP + phosphate  (cytosol)
   Genes: c4819
Subsystem: L-glutamine biosynthesis I

1. putative glutamine synthetase
   ammonium + L-glutamate + ATP => H+ + L-glutamine + ADP + phosphate  (cytosol)
   Genes: c4819
Subsystem: ammonia assimilation cycle I

1. putative glutamine synthetase
   ammonium + L-glutamate + ATP => H+ + L-glutamine + ADP + phosphate  (cytosol)
   Genes: c4819
Subsystem: ammonia assimilation cycle II

1. glutathione oxidoreductase
   glutathione disulfide + NADPH + H+ => 2 glutathione + NADP+  (cytosol)
   Genes: c4299
Subsystem: glutathione-peroxide redox reactions

1. gamma-glutamate-cysteine ligase
   L-glutamate + ATP + L-cysteine => γ-L-glutamyl-L-cysteine + ADP + phosphate + H+  (cytosol)
   Genes: c3245
2. glutathione synthetase
   ATP + glycine + γ-L-glutamyl-L-cysteine => glutathione + ADP + phosphate + H+  (cytosol)
   Genes: c3533
Subsystem: glutathione biosynthesis

1. gamma-glutamate-cysteine ligase
   L-glutamate + ATP + L-cysteine => γ-L-glutamyl-L-cysteine + ADP + phosphate + H+  (cytosol)
   Genes: c3245
Subsystem: homoglutathione biosynthesis

1. gamma-glutamate-cysteine ligase
   L-glutamate + ATP + L-cysteine => γ-L-glutamyl-L-cysteine + ADP + phosphate + H+  (cytosol)
   Genes: c3245
Subsystem: ergothioneine biosynthesis I (bacteria)

1. glutamate decarboxylase isozyme
   H+ + L-glutamate => CO2 + 4-aminobutanoate  (cytosol)
   Genes: (c1922 and c4328) or (c1922 and c4328)
Subsystem: L-glutamate degradation IX (via 4-aminobutanoate)

1. glutamate synthase
   NADP+ + L-glutamate + H2O <=> H+ + ammonium + 2-oxoglutarate + NADPH  (cytosol)
   Genes: (c3973) or (c2162) or (c3974)
Subsystem: L-glutamate biosynthesis III

1. glycerol kinase
   glycerol + ATP <=> H+ + sn-glycerol 3-phosphate + ADP  (cytosol)
   Genes: c4878
2. sn-glycerol-3-phosphate dehydrogenase (anaerobic), large subunit
   an electron-transfer quinone + sn-glycerol 3-phosphate => an electron-transfer quinol + glycerone phosphate  (cytosol)
   Genes: (c2782) or (c4203)
Subsystem: glycerol degradation I

1. glycerophosphodiester phosphodiesterase
   a glycerophosphodiester + H2O => an alcohol + sn-glycerol 3-phosphate + H+  (cytosol)
   Genes: (c2780) or (c4238)
2. sn-glycerol-3-phosphate dehydrogenase (anaerobic), large subunit
   an electron-transfer quinone + sn-glycerol 3-phosphate => an electron-transfer quinol + glycerone phosphate  (cytosol)
   Genes: (c2782) or (c4203)
Subsystem: glycerophosphodiester degradation

1. glyoxylate carboligase
   H+ + 2 glyoxylate => CO2 + tartronate semialdehyde  (cytosol)
   Genes: c0622
Subsystem: glycolate and glyoxylate degradation I

1. serine hydroxymethyltransferase
   L-serine + a tetrahydrofolate <=> a 5,10-methylenetetrahydrofolate + glycine + H2O  (cytosol)
   Genes: c3073
Subsystem: glycine biosynthesis I

1. serine hydroxymethyltransferase
   L-serine + a tetrahydrofolate <=> a 5,10-methylenetetrahydrofolate + glycine + H2O  (cytosol)
   Genes: c3073
2. putative L-serine deaminase
   L-serine => H2O + 2-aminoprop-2-enoate  (cytosol)
   Genes: (c3870) or (c2219) or (c3365)
Subsystem: glycine betaine degradation I

1. serine hydroxymethyltransferase
   L-serine + a tetrahydrofolate <=> a 5,10-methylenetetrahydrofolate + glycine + H2O  (cytosol)
   Genes: c3073
Subsystem: folate polyglutamylation

1. serine hydroxymethyltransferase
   L-serine + a tetrahydrofolate <=> a 5,10-methylenetetrahydrofolate + glycine + H2O  (cytosol)
   Genes: c3073
Subsystem: glycine betaine degradation II (mammalian)

1. lactoylglutathione lyase
   (R)-S-lactoylglutathione <=> glutathione + methylglyoxal  (cytosol)
   Genes: c2044
2. probable hydroxyacylglutathione hydrolase
   (R)-S-lactoylglutathione + H2O => H+ + glutathione + (R)-lactate  (cytosol)
   Genes: c0249
Subsystem: methylglyoxal degradation I

1. lactoylglutathione lyase
   (R)-S-lactoylglutathione <=> glutathione + methylglyoxal  (cytosol)
   Genes: c2044
2. probable hydroxyacylglutathione hydrolase
   (R)-S-lactoylglutathione + H2O => H+ + glutathione + (R)-lactate  (cytosol)
   Genes: c0249
Subsystem: PWY-5386-1

1. glutathionylspermidine synthetase/amidase
   spermidine + glutathione + ATP => H+ + glutathionylspermidine + ADP + phosphate  (cytosol)
   Genes: c3725
Subsystem: glutathionylspermidine biosynthesis

1. GTP cyclohydrolase I
   GTP + H2O => H+ + formate + 7,8-dihydroneopterin 3'-triphosphate  (cytosol)
   Genes: c2688
2. 7, 8-dihydro-6-hydroxymethylpterin-pyrophosphokinase
   6-(hydroxymethyl)-7,8-dihydropterin + ATP => H+ + (7,8-dihydropterin-6-yl)methyl diphosphate + AMP  (cytosol)
   Genes: c0175
Subsystem: 6-hydroxymethyl-dihydropterin diphosphate biosynthesis I

1. GTP cyclohydrolase I
   GTP + H2O => H+ + formate + 7,8-dihydroneopterin 3'-triphosphate  (cytosol)
   Genes: c2688
2. 7, 8-dihydro-6-hydroxymethylpterin-pyrophosphokinase
   6-(hydroxymethyl)-7,8-dihydropterin + ATP => H+ + (7,8-dihydropterin-6-yl)methyl diphosphate + AMP  (cytosol)
   Genes: c0175
Subsystem: 6-hydroxymethyl-dihydropterin diphosphate biosynthesis IV (Plasmodium)

1. GTP cyclohydrolase I
   GTP + H2O => H+ + formate + 7,8-dihydroneopterin 3'-triphosphate  (cytosol)
   Genes: c2688
2. D-erythro-7,8-dihydroneopterin triphosphate epimerase
   7,8-dihydroneopterin 3'-triphosphate <=> 7,8-dihydromonapterin triphosphate  (cytosol)
   Genes: c2846
Subsystem: tetrahydromonapterin biosynthesis

1. GTP cyclohydrolase I
   GTP + H2O => H+ + formate + 7,8-dihydroneopterin 3'-triphosphate  (cytosol)
   Genes: c2688
Subsystem: preQ0 biosynthesis

1. GTP cyclohydrolase II
   3 H2O + GTP => 2 H+ + diphosphate + 2,5-diamino-6-(5-phospho-D-ribosylamino)pyrimidin-4(3H)-one + formate  (cytosol)
   Genes: c1746
2. 7, 8-dihydro-6-hydroxymethylpterin-pyrophosphokinase
   6-(hydroxymethyl)-7,8-dihydropterin + ATP => H+ + (7,8-dihydropterin-6-yl)methyl diphosphate + AMP  (cytosol)
   Genes: c0175
Subsystem: 6-hydroxymethyl-dihydropterin diphosphate biosynthesis III (Chlamydia)

1. GTP cyclohydrolase II
   3 H2O + GTP => 2 H+ + diphosphate + 2,5-diamino-6-(5-phospho-D-ribosylamino)pyrimidin-4(3H)-one + formate  (cytosol)
   Genes: c1746
Subsystem: toxoflavin biosynthesis

1. putative synthetase/amidase
   4-guanidinobutyramide + H2O => ammonium + 4-guanidinobutanoate  (cytosol)
   Genes: (c5274) or (c3784) or (c0369) or (c3411) or (c0716) or (c3725) or (c1067)
Subsystem: L-arginine degradation X (arginine monooxygenase pathway)

1. inosine-guanosine kinase
   guanosine + ATP => H+ + GMP + ADP  (cytosol)
   Genes: c0597
Subsystem: guanine and guanosine salvage III

1. hypoxanthine phosphoribosyltransferase
   guanine + 5-phospho-α-D-ribose 1-diphosphate => GMP + diphosphate  (cytosol)
   Genes: (c0384) or (c0154)
Subsystem: guanine and guanosine salvage II

1. purine-nucleoside phosphorylase
   guanosine + phosphate <=> guanine + α-D-ribose-1-phosphate  (cytosol)
   Genes: c5468
2. hypoxanthine phosphoribosyltransferase
   guanine + 5-phospho-α-D-ribose 1-diphosphate => GMP + diphosphate  (cytosol)
   Genes: (c0384) or (c0154)
Subsystem: guanine and guanosine salvage

1. 7, 8-dihydro-6-hydroxymethylpterin-pyrophosphokinase
   6-(hydroxymethyl)-7,8-dihydropterin + ATP => H+ + (7,8-dihydropterin-6-yl)methyl diphosphate + AMP  (cytosol)
   Genes: c0175
Subsystem: 6-hydroxymethyl-dihydropterin diphosphate biosynthesis II (Methanocaldococcus)

1. 7, 8-dihydro-6-hydroxymethylpterin-pyrophosphokinase
   6-(hydroxymethyl)-7,8-dihydropterin + ATP => H+ + (7,8-dihydropterin-6-yl)methyl diphosphate + AMP  (cytosol)
   Genes: c0175
Subsystem: 6-hydroxymethyl-dihydropterin diphosphate biosynthesis V (Pyrococcus)

1. heme o biosynthesis
   protoheme + (2E,6E)-farnesyl diphosphate + H2O => ferroheme o + diphosphate  (cytosol)
   Genes: c0539
Subsystem: heme a biosynthesis

1. uroporphyrinogen decarboxylase
   uroporphyrinogen-III + 4 H+ => coproporphyrinogen III + 4 CO2  (cytosol)
   Genes: c4954
2. O2-independent coproporphyrinogen III oxidase
   2 S-adenosyl-L-methionine + coproporphyrinogen III => protoporphyrinogen IX + 2 CO2 + 2 L-methionine + 2 5'-deoxyadenosine  (cytosol)
   Genes: c4816
Subsystem: 3,8-divinyl-chlorophyllide a biosynthesis II (anaerobic)

1. CoA:apo-[acyl-carrier-protein] pantetheinephosphotransferase
   all apo-acyl carrier proteins + CoA => adenosine 3',5'-bisphosphate + all holo-acyl carrier proteins + H+  (cytosol)
   Genes: c3087
Subsystem: acyl carrier protein activation

1. tetrahydropteroyltriglutamate methyltransferase
   5-methyltetrahydropteroyl tri-L-glutamate + L-homocysteine => tetrahydropteroyl tri-L-glutamate + L-methionine  (cytosol)
   Genes: c4751
2. methionine adenosyltransferase 1 (AdoMet synthetase)
   ATP + H2O + L-methionine => S-adenosyl-L-methionine + phosphate + diphosphate  (cytosol)
   Genes: c4547
Subsystem: S-adenosyl-L-methionine cycle II